Cardiolipin Biosynthesis CL(20:5(5Z,8Z,11Z,14Z,17Z)/18:0/20:3(11Z,14Z,17Z)/22:5(4Z,7Z,10Z,13Z,16Z)) (SMP0319152)

Organism: Mus musculus
Category: Metabolite Pathway / Metabolic

Description:
Cardiolipin (CL) is an important component of the inner mitochondrial membrane where it constitutes about 20% of the total lipid composition. It is essential for the optimal function of numerous enzymes that are involved in mitochondrial energy metabolism (Wikipedia). Cardiolipin biosynthesis occurs mainly in the mitochondria, but there also exists an alternative synthesis route for CDP-diacylglycerol that takes place in the endoplasmic reticulum. This second route may supplement this pathway. All membrane-localized enzymes are coloured dark green in the image. First, dihydroxyacetone phosphate (or glycerone phosphate) from glycolysis is used by the cytosolic enzyme glycerol-3-phosphate dehydrogenase [NAD(+)] to synthesize sn-glycerol 3-phosphate. Second, the mitochondrial outer membrane enzyme glycerol-3-phosphate acyltransferase esterifies an acyl-group to the sn-1 position of sn-glycerol 3-phosphate to form 1-acyl-sn-glycerol 3-phosphate (lysophosphatidic acid or LPA). Third, the enzyme 1-acyl-sn-glycerol-3-phosphate acyltransferase converts LPA into phosphatidic acid (PA or 1,2-diacyl-sn-glycerol 3-phosphate) by esterifying an acyl-group to the sn-2 position of the glycerol backbone. PA is then transferred to the inner mitochondrial membrane to continue cardiolipin synthesis. Fourth, magnesium-dependent phosphatidate cytidylyltransferase catalyzes the conversion of PA into CDP-diacylglycerol. Fifth, CDP-diacylglycerol--glycerol-3-phosphate 3-phosphatidyltransferase synthesizes phosphatidylglycerophosphate (PGP). Sixth, phosphatidylglycerophosphatase and protein-tyrosine phosphatase dephosphorylates PGP to form phosphatidylglycerol (PG). Last, cardiolipin synthase catalyzes the synthesis of cardiolipin by transferring a phosphatidyl group from a second CDP-diacylglycerol to PG. It requires a divalent metal cation cofactor.

Reactions among these elements:
1. Dihydroxyacetone phosphate + NADH => Glycerol 3-phosphate + NAD; enzyme: Glycerol-3-phosphate dehydrogenase [NAD(+)], cytoplasmic (Gpd1)
2. Eicosapentaenoyl-CoA + Glycerol 3-phosphate => Coenzyme A + LysoPA(20:5(5Z,8Z,11Z,14Z,17Z)/0:0); enzyme: Glycerol-3-phosphate acyltransferase (Gpam)

Proteins:
Glycerol-3-phosphate dehydrogenase [NAD(+)], cytoplasmic (Gpd1, P13707); Glycerol-3-phosphate dehydrogenase [NAD(+)], cytoplasmic (Gpd1, Q5DTS5); 1-Acyl-sn-glycerol-3-phosphate acyltransferase epsilon (Agpat5, Q9D1E8); 1-acyl-sn-glycerol-3-phosphate acyltransferase epsilon (Agpat5, Q8CGN6); Phosphatidate cytidylyltransferase 2 (Cds2, Q99L43); Phosphatidate cytidylyltransferase 2 (Cds2, Q6NSU1); CDP-diacylglycerol--glycerol-3-phosphate 3-phosphatidyltransferase, mitochondrial (Pgs1, Q8BHF7); CDP-diacylglycerol--glycerol-3-phosphate 3-phosphatidyltransferase, mitochondrial (Pgs1, Q8R4R7); Phosphatidylglycerophosphatase and protein-tyrosine phosphatase 1 (Ptpmt1, Q66GT5); Phosphatidylglycerophosphatase and protein-tyrosine phosphatase 1 (Ptpmt1, Q9D622); Glycerol-3-phosphate acyltransferase; Cardiolipin synthase

Genes in the diagram:
Gpam, Crls1

Metabolites:
Coenzyme A; Cytidine monophosphate; Cytidine triphosphate; Dihydroxyacetone phosphate; Eicosapentaenoyl-CoA; Glycerol 3-phosphate; Hydrogen Ion; LysoPA(20:5(5Z,8Z,11Z,14Z,17Z)/0:0); NAD; NADH; PA(20:5(5Z,8Z,11Z,14Z,17Z)/18:0); PG(16:0/16:0); Phosphate; Pyrophosphate; Stearoyl-CoA; Water

References:
PMID 3027100, PMID 3755721, PMID 3015943, PMID 1721057, PMID 16682971, PMID 16141072